Vitamin B6 metabolism in Bacillus cereus Rock3 44
Subsystem of AGORA2 Bacillus cereus Rock3 44, a genome-scale metabolic model of Bacillus cereus Rock3 44, version 2.01. It holds 10 reactions and 8 genes.

reaction | equation | compartment | EC | gene rule | PMID
E4PD: Erythrose 4-phosphate dehydrogenase | D-Erythrose 4-phosphate + Water + Nicotinamide adenine dinucleotide <=> 4-Phospho-D-erythronate + 2 proton + Nicotinamide adenine dinucleotide - reduced | cytosol | 1.2.1.72 | BCERE0022_RS20425 | -
PLPS: Pyridoxine biosynthesis glutamine amidotransferase | Glyceraldehyde 3-phosphate + L-glutamine + D-ribulose 5-phosphate(2-) => L-glutamate + 3 Water + proton + hydrogenphosphate + Pyridoxal 5-phosphate | cytosol | 2.4.2.- | BCERE0022_RS00055 or BCERE0022_RS00050 | -
OHPBAT: O-Phospho-4-hydroxy-L-threonine:2-oxoglutarate aminotransferase | L-glutamate + 2-Oxo-3-hydroxy-4-phosphobutanoate <=> 2-Oxoglutarate + O-Phospho-4-hydroxy-L-threonine | cytosol | 2.6.1.52 | BCERE0022_RS12495 | -
4HTHRS: 4-Hydroxy-L-threonine synthase | Water + O-Phospho-4-hydroxy-L-threonine => 4-Hydroxy-L-threonine + hydrogenphosphate | cytosol | 4.2.3.1 | BCERE0022_RS21735 or BCERE0022_RS08265 | -
PYDAMK: Pyridoxamine Kinase | ATP + Pyridoxamine => ADP + proton + Pyridoxamine 5-phosphate | cytosol | 2.7.1.35 | BCERE0022_RS01495 | -
PYAM5POr: Pyridoxamine 5-Phosphate Oxidase | Water + O2 + Pyridoxamine 5-phosphate => Hydrogen peroxide + Ammonium + Pyridoxal 5-phosphate | cytosol | 1.4.3.5 | BCERE0022_RS18710 | -
PYDXK: Pyridoxal Kinase | ATP + Pyridoxal => ADP + proton + Pyridoxal 5-phosphate | cytosol | 2.7.1.35 | BCERE0022_RS01495 | -
PYDXNK: Pyridoxine Kinase | ATP + Pyridoxine => ADP + proton + Pyridoxine 5-phosphate | cytosol | 2.7.1.35 | BCERE0022_RS01495 | -
PDX5PO: Pyridoxine 5-Phosphate Oxidase | O2 + Pyridoxine 5-phosphate => Hydrogen peroxide + Pyridoxal 5-phosphate | cytosol | 1.4.3.5 | BCERE0022_RS18710 | -
PDX5PO2: pyridoxine 5-phosphate oxidase (anaerboic | Nicotinamide adenine dinucleotide + Pyridoxine 5-phosphate => proton + Nicotinamide adenine dinucleotide - reduced + Pyridoxal 5-phosphate | cytosol | 1.4.3.5 | - | -

Genes: BCERE0022_RS21735, BCERE0022_RS08265, BCERE0022_RS20425, BCERE0022_RS12495, BCERE0022_RS18710, BCERE0022_RS00055, BCERE0022_RS00050, BCERE0022_RS01495